One subsystem of Path2Models BMID000000141777, a genome-scale metabolic model of Rhizobium sp. (strain NGR234): 2 reactions and 1 gene.
The model assigns no subsystems; reactions are grouped by the KEGG pathway of their KEGG reaction, so a group may be only a fragment of its pathway. Arrows are two-way because the pipeline did not curate directions.

1. (N-Acetylneuraminyl)-galactosylglucosylceramide N-acetylgalactosaminyltransferase, EC 2.4.1.165, 2.4.1.92
   H(+) + UDP + beta-D-GalNAc-(1->4)-[alpha-Neu5Ac-(2->3)]-beta-D-Gal-(1->4)-beta-D-Glc-(1<->1')-Cer ⇌ UDP-N-acetyl-alpha-D-galactosamine + alpha-N-acetylneuraminyl-(2->3)-alpha-D-galactosyl-(1->4)-beta-D-glucosyl-(1<->1)-ceramide  (intracellular)
   Genes: NGR_b13220
   KEGG R04584, R04615

2. N-Acetyl-D-galactosaminyl-(N-acetylneuraminyl)-D-galactosyl-D- glucosylceramide N-acetylhexosaminohydrolase, EC 3.2.1.52
   H2O + beta-D-GalNAc-(1->4)-[alpha-Neu5Ac-(2->3)]-beta-D-Gal-(1->4)-beta-D-Glc-(1<->1')-Cer ⇌ N-acetyl-D-galactosamine + alpha-N-acetylneuraminyl-(2->3)-alpha-D-galactosyl-(1->4)-beta-D-glucosyl-(1<->1)-ceramide  (intracellular)
   Genes: NGR_b13220
   KEGG R04586, R06004

Subsystem: Glycosphingolipid biosynthesis - ganglio series